Cardiolipin Biosynthesis CL(22:6(4Z,7Z,10Z,13Z,16Z,19Z)/14:0/14:0/16:1(9Z)) (SMP0229939)

Organism: Homo sapiens
Category: Metabolite Pathway / Metabolic

Summary
Cardiolipin (CL) is an important component of the inner mitochondrial membrane where it constitutes about 20% of the total lipid composition. It is essential for the optimal function of numerous enzymes that are involved in mitochondrial energy metabolism (Wikipedia). Cardiolipin biosynthesis occurs mainly in the mitochondria, but there also exists an alternative synthesis route for CDP-diacylglycerol that takes place in the endoplasmic reticulum. This second route may supplement this pathway. All membrane-localized enzymes are coloured dark green in the image. First, dihydroxyacetone phosphate (or glycerone phosphate) from glycolysis is used by the cytosolic enzyme glycerol-3-phosphate dehydrogenase [NAD(+)] to synthesize sn-glycerol 3-phosphate. Second, the mitochondrial outer membrane enzyme glycerol-3-phosphate acyltransferase esterifies an acyl-group to the sn-1 position of sn-glycerol 3-phosphate to form 1-acyl-sn-glycerol 3-phosphate (lysophosphatidic acid or LPA). Third, the enzyme 1-acyl-sn-glycerol-3-phosphate acyltransferase converts LPA into phosphatidic acid (PA or 1,2-diacyl-sn-glycerol 3-phosphate) by esterifying an acyl-group to the sn-2 position of the glycerol backbone. PA is then transferred to the inner mitochondrial membrane to continue cardiolipin synthesis. Fourth, magnesium-dependent phosphatidate cytidylyltransferase catalyzes the conversion of PA into CDP-diacylglycerol. Fifth, CDP-diacylglycerol--glycerol-3-phosphate 3-phosphatidyltransferase synthesizes phosphatidylglycerophosphate (PGP). Sixth, phosphatidylglycerophosphatase and protein-tyrosine phosphatase dephosphorylates PGP to form phosphatidylglycerol (PG). Last, cardiolipin synthase catalyzes the synthesis of cardiolipin by transferring a phosphatidyl group from a second CDP-diacylglycerol to PG. It requires a divalent metal cation cofactor.

Reactions among these elements
1. Dihydroxyacetone phosphate + NADH => Glycerol 3-phosphate + NAD; enzyme: Glycerol-3-phosphate dehydrogenase [NAD(+)], cytoplasmic (GPD1)
2. Docosahexaenoyl-CoA + Glycerol 3-phosphate => Coenzyme A + LysoPA(22:6(4Z,7Z,10Z,13Z,16Z,19Z)/0:0); enzyme: Glycerol-3-phosphate acyltransferase (GPAM)

Proteins
Glycerol-3-phosphate dehydrogenase [NAD(+)], cytoplasmic (GPD1, P21695); 1-Acyl-sn-glycerol-3-phosphate acyltransferase epsilon (AGPAT5, Q9NUQ2); Phosphatidate cytidylyltransferase 2 (CDS2, O95674); CDP-diacylglycerol--glycerol-3-phosphate 3-phosphatidyltransferase, mitochondrial (PGS1, Q32NB8); Phosphatidylglycerophosphatase and protein-tyrosine phosphatase 1 (PTPMT1, Q8WUK0); Cardiolipin synthase (CRLS1, Q9UJA2)

Metabolites
CDP-DG(14:0/16:1(9Z)); Cytidine monophosphate; Cytidine triphosphate; Dihydroxyacetone phosphate; Docosahexaenoyl-CoA; Glycerol 3-phosphate; LysoPA(22:6(4Z,7Z,10Z,13Z,16Z,19Z)/0:0); NAD; NADH; PA(22:6(4Z,7Z,10Z,13Z,16Z,19Z)/14:0); PG(16:0/16:0); Tetradecanoyl-CoA 

References
PMID 16678169, PMID 21173190, PMID 22409430, PMID 18238778, PMID 16460752, PMID 24549054, PMID 7772607, PMID 14702039, PMID 17974005